Fatty acid oxidation in Salmonella enterica subsp enterica serovar Dublin str 3246
Subsystem of AGORA2 Salmonella enterica subsp enterica serovar Dublin str 3246, a genome-scale metabolic model of Salmonella enterica subsp enterica serovar Dublin str 3246, version 2.01. It holds 10 reactions and 7 genes.

1. acetyl-CoA C-acyltransferase (butanoyl-CoA) (r), EC 2.3.1.16
   Acetyl-CoA + Butanoyl-CoA ⇌ 3-Oxohexanoyl-CoA + Coenzyme A  (cytosol)
   Genes: (SD3246_RS26350 or SD3246_RS19365) or (SD3246_RS21945 or SD3246_RS19365 or SD3246_RS26350)

2. acetyl-CoA C-acyltransferase (hexanoyl-CoA) (r), EC 2.3.1.16
   Acetyl-CoA + Hexanoyl-CoA (n-C6:0CoA) ⇌ 3-Oxooctanoyl-CoA + Coenzyme A  (cytosol)
   Genes: SD3246_RS26350 or SD3246_RS19365

3. acetyl-CoA C-acyltransferase (octanoyl-CoA) (r), EC 2.3.1.16
   Acetyl-CoA + Octanoyl-CoA (n-C8:0CoA) ⇌ 3-Oxodecanoyl-CoA + Coenzyme A  (cytosol)
   Genes: SD3246_RS19365 or SD3246_RS26350

4. acetyl-CoA C-acyltransferase (decanoyl-CoA) (r), EC 2.3.1.16
   Acetyl-CoA + Decanoyl-CoA (n-C10:0CoA) ⇌ 3-Oxododecanoyl-CoA + Coenzyme A  (cytosol)
   Genes: SD3246_RS19365 or SD3246_RS26350

5. acetyl-CoA C-acyltransferase (dodecanoyl-CoA) (r), EC 2.3.1.16
   Acetyl-CoA + Dodecanoyl-CoA (n-C12:0CoA) ⇌ 3-Oxotetradecanoyl-CoA + Coenzyme A  (cytosol)
   Genes: SD3246_RS19365 or SD3246_RS26350

6. acetyl-CoA C-acyltransferase (tetradecanoyl-CoA) (r), EC 2.3.1.16
   Acetyl-CoA + Tetradecanoyl-CoA (n-C14:0CoA) ⇌ 3-oxopalmitoyl-CoA(4-) + Coenzyme A  (cytosol)
   Genes: SD3246_RS26350 or SD3246_RS19365

7. Acetyl Coenzyme A Acp Transacylase, EC 2.3.1.38
   acyl carrier protein + Acetyl-CoA ⇌ Acetyl-ACP + Coenzyme A  (cytosol)
   Genes: SD3246_RS16990 and SD3246_RS16970

8. Butyrobetainyl-CoA conversion to crotonobetainyl-CoA
   gamma-butyrobetainyl-CoA + Nicotinamide adenine dinucleotide ⇌ crotonobetainyl-CoA + proton + Nicotinamide adenine dinucleotide - reduced  (cytosol)

9. crotonobetainyl-CoA: carnitine CoA transferase, EC 2.8.3.21
   L-Carnitine + crotonobetainyl-CoA ⇌ L-Carnitinyl-CoA + crotonobetaine  (cytosol)
   Genes: SD3246_RS08170

10. Malonyl Coenzyme A-Acp Transacylase, EC 2.3.1.85
   acyl carrier protein + Malonyl-CoA ⇌ Coenzyme A + Malonyl-[acyl-carrier protein]  (cytosol)
   Genes: SD3246_RS16985

Genes: SD3246_RS26350, SD3246_RS19365, SD3246_RS21945, SD3246_RS16990, SD3246_RS16970, SD3246_RS08170, SD3246_RS16985